Glutathione metabolism in Homo sapiens
Subsystem of Homo sapiens (draeger-lab/SBTabEditor), a genome-scale metabolic model of Homo sapiens. It holds 16 reactions and 25 genes.

1. Glutathione peroxidase, EC 1.11.1.9
   2 Reduced glutathione + Hydrogen peroxide => Oxidized glutathione + 2 H2O  (extracellular space)
   Genes: GPX2 or GPX6 or GPX3 or GPX7 or GPX1

2. Gamma glutamyltransferase, EC 3.4.19.-, 3.4.19.13
   Reduced glutathione + H2O <=> Cys Gly + L-Glutamate  (extracellular space)
   Genes: GGT6 or LOC102724197 or GGTLC1 or GGT5 or GGT1 or GGT2P or GGT7 or ((GGT7 or GGT2P or GGT1 or GGT5 or GGTLC1 or LOC102724197 or GGT6) and GGTLC2)

3. Alanyl aminopeptidase (cys-gly) (e), EC 3.4.11.1, 3.4.11.2, 3.4.11.23, 3.4.13.-, 3.4.13.18
   Cys Gly + H2O => L-Cysteine + Glycine  (extracellular space)
   Genes: ANPEP

4. Gamma-glutamylcyclotransferase
   5 L Glutamyl L alanine [extracellular space] => 5-Oxoproline [cytosol] + L-Alanine [cytosol]
   Genes: GGCT

5. 5-Oxoproline amidohydrolase (ATP-hydrolysing) (ir), EC 3.5.2.9
   5-Oxoproline + ATP + 2 H2O => ADP + L-Glutamate + H+ + Phosphate  (cytosol)
   Genes: OPLAH

6. Gamma-glutamylcysteine synthetase, EC 6.3.2.2
   ATP + L-Cysteine + L-Glutamate => ADP + Gamma-L-Glutamyl-L-cysteine + H+ + Phosphate  (cytosol)
   Genes: GCLC and GCLM

7. Glutathione synthetase, EC 6.3.2.3
   ATP + Gamma-L-Glutamyl-L-cysteine + Glycine => ADP + Reduced glutathione + H+ + Phosphate  (cytosol)
   Genes: GSS

8. Glutathione peridoxase, EC 1.11.1.9
   2 Reduced glutathione + Hydrogen peroxide => Oxidized glutathione + 2 H2O  (cytosol)
   Genes: GPX4 or PRDX1 or PRDX1 or GPX2 or PRDX2 or PRDX1 or GPX1 or GPX1 or PRDX2 or PRDX2

9. Glutathione-disulfide reductase, EC 1.8.1.7
   Oxidized glutathione + H+ + NADH <=> 2 Reduced glutathione + NAD+  (cytosol)
   Genes: GSR

10. Glutathione transport into mitochondria
   ATP [cytosol] + Reduced glutathione [cytosol] + H2O [cytosol] => ADP [cytosol] + Reduced glutathione [mitochondria] + H+ [cytosol] + Phosphate [cytosol]

11. Glutathione peroxidase  mitochondria, EC 1.11.1.9
   2 Reduced glutathione + Hydrogen peroxide => Oxidized glutathione + 2 H2O  (mitochondria)
   Genes: GPX4 or PRDX3 or PRDX3 or GPX1

12. Glutathione-disulfide reductase, mitochondria, EC 1.8.1.7
   Oxidized glutathione + H+ + NADH <=> 2 Reduced glutathione + NAD+  (mitochondria)
   Genes: GSR

13. G-glutamyltransferase (e)
   L-Alanine [cytosol] + Reduced glutathione [cytosol] => Cys Gly [extracellular space] + 5 L Glutamyl L alanine [extracellular space]
   Genes: GGT1 or GGT3P or GGT1 or GGT1

14. Glutathione hydralase (periplasmic), EC 3.4.19.-, 3.4.19.13
   Reduced glutathione + H2O <=> Cys Gly + L-Glutamate  (cytosol)
   Genes: GGT6 or LOC102724197 or GGTLC1 or GGT5 or GGT1 or GGT2P or GGT7 or ((GGT7 or GGT2P or GGT1 or GGT5 or GGTLC1 or LOC102724197 or GGT6) and GGTLC2)

15. Alanyl aminopeptidase (cys-gly), EC 3.4.11.1, 3.4.11.2, 3.4.11.23, 3.4.13.-, 3.4.13.18
   Cys Gly + H2O => L-Cysteine + Glycine  (cytosol)
   Genes: ANPEP

16. (5-L-Glutamyl)-L-amino-acid 5-glutamyltransferase (cyclizing) Glutathione metabolism EC:2.3.2.4
   Gamma-L-Glutamyl-L-cysteine => 5-Oxoproline + L-Cysteine  (cytosol)
   Genes: GGCT

Genes: ANPEP, GGCT, GCLC, GCLM, GPX4, PRDX1, GPX2, PRDX2, GPX1, GPX6, GPX3, GPX7, PRDX3, GSS, GGT1, GGT3P, OPLAH, GSR, GGT6, LOC102724197, GGTLC1, GGT5, GGT2P, GGT7, GGTLC2